Lactobacillus casei BL23 (Tjmoutinho/Lactobacillus): Ubiquinone and other terpenoid-quinone biosynthesis
Organism: Lacticaseibacillus casei BL23
7 reactions and 6 genes.
The model file names no subsystems; reactions are grouped by the subsystem or pathway that their identifiers have in BiGG, VMH, KEGG or MetaCyc, so a group may be only a fragment of its pathway.

reaction | equation | compartment | EC | gene rule | PMID
rxn00527_c: L-Tyrosine:2-oxoglutarate aminotransferase | 2-Oxoglutarate + L-Tyrosine ⇌ L-Glutamate + p-hydroxyphenylpyruvate | cytosol | 2.6.1.1, 2.6.1.5, 2.6.1.57 | (543734_._4_._peg_._1615 or 543734_._4_._peg_._284) or (543734_._4_._peg_._2225 or 543734_._4_._peg_._864) or (543734_._4_._peg_._1555 or 543734_._4_._peg_._1565) | -
rxn03397_c | S-Adenosyl-L-methionine + 2-Octaprenyl-6-methoxy-1,4-benzoquinone → S-Adenosyl-homocysteine + H+ + 2-Octaprenyl-3-methyl-6-methoxy-1,4-benzoquinone | cytosol | 2.1.1.201 | - | -
rxn04139_c: 2-Octaprenyl-3-methyl-6-methoxy-1,4-benzoquinone ,NADPH2:oxygen oxidoreductase | NADPH + O2 + H+ + 2-Octaprenyl-3-methyl-6-methoxy-1,4-benzoquinone → H2O + NADP + 2-Octaprenyl-3-methyl-5-hydroxy-6-methoxy-1,4-benzoquinone | cytosol | 1.14.13.- | - | -
rxn11946_c: 3-demethylubiquinone-9 3-o-methyltransferase | S-Adenosyl-L-methionine + 2-Octaprenyl-3-methyl-5-hydroxy-6-methoxy-1,4-benzoquinone → S-Adenosyl-homocysteine + H+ + Ubiquinone-8 | cytosol | 2.1.1.64 | - | -
rxn03893_c: all-trans-octaprenyl-diphosphate:4-hydroxybenzoate 3-octaprenyltransferase | 4-Hydroxybenzoate + Farnesylfarnesylgeraniol → PPi + H+ + 3-Octaprenyl-4-hydroxybenzoate | cytosol | 2.5.1.-, 2.5.1.39 | - | -
rxn03393_c: 3-octaprenyl-4-hydroxybenzoate carboxy-lyase | H+ + 3-Octaprenyl-4-hydroxybenzoate → CO2 + 2-Octaprenylphenol | cytosol | 4.1.1.- | - | -
rxn03395_c: S-adenosyl-L-methionine:3-(all-trans-octaprenyl)benzene-1,2-diol 2-O-methyltransferase | S-Adenosyl-L-methionine + 2-Octaprenyl-6-hydroxyphenol → S-Adenosyl-homocysteine + H+ + 2-Octaprenyl-6-methoxyphenol | cytosol | 2.1.1.222 | - | -